A KEGG organism pathway
Organism: Acidovorax sp. RAC01 (Prokaryotes > Bacteria > Betaproteobacteria > Acidovorax)
Derived from the reference map by orthology, which does not show that the pathway is active here.

Reaction sequence 1
(1) 3-Phospho-D-glycerate => 3-Phosphonooxypyruvate. 3-Phospho-D-glycerate + NAD+ <=> 3-Phosphonooxypyruvate + NADH + H+ (R01513, EC 1.1.1.95). Catalysed by D-3-phosphoglycerate dehydrogenase / 2-oxoglutarate reductase: BSY15_3370, BSY15_667.
(2) 3-Phosphonooxypyruvate => O-Phospho-L-serine. O-Phospho-L-serine + 2-Oxoglutarate <=> 3-Phosphonooxypyruvate + L-Glutamate (R04173, EC 2.6.1.52). Catalysed by phosphoserine aminotransferase: serC (BSY15_3155).
(3) O-Phospho-L-serine => L-Serine. O-Phospho-L-serine + H2O <=> L-Serine + Orthophosphate (R00582, EC 3.1.3.3). Catalysed by phosphoserine phosphatase: serB (BSY15_4137).

Reaction sequence 2 (genes listed for only part of it)
(1) Glycine => L-Serine. 5,10-Methylenetetrahydrofolate + Glycine + H2O <=> Tetrahydrofolate + L-Serine (R00945, EC 2.1.2.1). Catalysed by glycine hydroxymethyltransferase: BSY15_2871.
(2) L-Serine => Hydroxypyruvate. Reaction R00588. No gene is listed for this step.
(3) Hydroxypyruvate => D-Glycerate. Reaction R01388. No gene is listed for this step.
(4) D-Glycerate => 2-Phospho-D-glycerate. D-Glycerate + ATP <=> 2-Phospho-D-glycerate + ADP (R08572, EC 2.7.1.165). Catalysed by glycerate 2-kinase: BSY15_554, BSY15_3085.
(5) 2-Phospho-D-glycerate <=> Phosphoenolpyruvate. 2-Phospho-D-glycerate <=> Phosphoenolpyruvate + H2O (R00658, EC 4.2.1.11). Catalysed by enolase 1/2/3: eno (BSY15_2746).
(6) Phosphoenolpyruvate => Oxaloacetate. Orthophosphate + Oxaloacetate <=> H2O + Phosphoenolpyruvate + CO2 (R00345, EC 4.1.1.31). Catalysed by phosphoenolpyruvate carboxylase: BSY15_410.
(7) Oxaloacetate => (S)-Malate. (S)-Malate + NAD+ <=> Oxaloacetate + NADH + H+ (R00342, EC 1.1.1.37). Catalysed by malate dehydrogenase: BSY15_252.
(8) (S)-Malate => L-Malyl-CoA. Reaction R01256. No gene is listed for this step.
(9) L-Malyl-CoA => Glyoxylate. Reaction R00473. No gene is listed for this step.
(10) Glyoxylate => Glycine. Reaction R00588. No gene is listed for this step.

Reaction sequence 3 (genes listed for only part of it)
(1) Formaldehyde => Glycerone. Reaction R01440. No gene is listed for this step.
(2) Glycerone => Glycerone phosphate. Reaction R01011. No gene is listed for this step.
(3) Glycerone phosphate <=> D-Fructose 1,6-bisphosphate. D-Fructose 1,6-bisphosphate <=> Glycerone phosphate + D-Glyceraldehyde 3-phosphate (R01068, EC 4.1.2.13). Catalysed by fructose-bisphosphate aldolase, class II: fba (BSY15_1180).
(4) D-Fructose 1,6-bisphosphate => D-Fructose 6-phosphate. D-Fructose 1,6-bisphosphate + H2O <=> D-Fructose 6-phosphate + Orthophosphate (R00762, EC 3.1.3.11). Catalysed by fructose-1,6-bisphosphatase I: BSY15_3944.

Further reactions
  Acetate <=> Acetyl-CoA. ATP + Acetate + CoA <=> AMP + Diphosphate + Acetyl-CoA (R00235, EC 6.2.1.1). Catalysed by acetyl-CoA synthetase: acs (BSY15_48).
  (2R)-3-Sulfolactate => 3-Sulfopyruvate. (2R)-3-Sulfolactate + NAD+ <=> 3-Sulfopyruvate + NADH + H+ (R07136, EC 1.1.1.37). Catalysed by malate dehydrogenase: BSY15_252.
  D-Fructose 6-phosphate => D-Fructose 1,6-bisphosphate. ATP + D-Fructose 6-phosphate <=> ADP + D-Fructose 1,6-bisphosphate (R00756, EC 2.7.1.11). Catalysed by 6-phosphofructokinase 2: BSY15_1061.
  L-Serine => 5,10-Methylenetetrahydromethanopterin. L-Serine + 5,6,7,8-Tetrahydromethanopterin <=> 5,10-Methylenetetrahydromethanopterin + Glycine + H2O (R09099, EC 2.1.2.1). Catalysed by glycine hydroxymethyltransferase: BSY15_2871.
  2-Phospho-D-glycerate <=> 3-Phospho-D-glycerate (R01518, EC 5.4.2.11). Catalysed by 2,3-bisphosphoglycerate-dependent phosphoglycerate mutase: BSY15_2383; 2,3-bisphosphoglycerate-dependent phosphoglycerate mutase: BSY15_1983, BSY15_643.
  Formate => CO2. Formate + NAD+ <=> H+ + CO2 + NADH (R00519, EC 1.17.1.9). Catalysed by formate dehydrogenase major subunit: BSY15_2419, BSY15_2425; formate dehydrogenase iron-sulfur subunit: BSY15_2426; formate dehydrogenase subunit gamma: BSY15_2428; formate dehydrogenase beta subunit: BSY15_2418.
  Pyruvate => Phosphoenolpyruvate. ATP + Pyruvate + H2O <=> AMP + Phosphoenolpyruvate + Orthophosphate (R00199, EC 2.7.9.2). Catalysed by pyruvate, water dikinase: ppsA (BSY15_2784).
  S-(Hydroxymethyl)glutathione => S-Formylglutathione. S-(Hydroxymethyl)glutathione + NAD+ <=> S-Formylglutathione + NADH + H+ (R06983, EC 1.1.1.284). Catalysed by S-(hydroxymethyl)glutathione dehydrogenase / alcohol dehydrogenase: BSY15_261.
  S-Formylglutathione => Formate. S-Formylglutathione + H2O <=> Formate + Glutathione (R00527, EC 3.1.2.12). Catalysed by S-formylglutathione hydrolase: fghA (BSY15_262).

This pathway is Methane metabolism - Acidovorax sp. RAC01.
KEGG pathway acra00680
Class: Metabolism > Energy metabolism

Modules complete in this genome
  Serine biosynthesis, glycerate-3P => serine (M00020)
